Biosynthesis of siderophore group nonribosomal peptides in Geobacillus sp. GHH01
Subsystem of Path2Models BMID000000142186, a genome-scale metabolic model of Geobacillus sp. GHH01. It holds 1 reaction and 1 gene.
The model assigns no subsystems; reactions are grouped by the KEGG pathway of their KEGG reaction, so a group may be only a fragment of its pathway. Arrows are two-way because the pipeline did not curate directions.

- chorismate(2-) <-> isochorismate(2-) in the intracellular. chorismate hydroxymutase (EC 5.4.4.2, 5.4.99.6), encoded by GHH_c29510.